One subsystem of filtered-Reactions.tbl (DriesClose/Validation-PaRMMoSaHN), a genome-scale metabolic model of an organism or community that the file does not name: 10 reactions and 6 genes.

- NAD + D-erythro-3-Methylmalate -> CO2 + NADH + 2-Oxobutyrate in the cytosol. (2R,3S)-3-methylmalate:NAD+ oxidoreductase (EC 1.1.1.85), encoded by OCPOBL_03985. KEGG R00994; MetaNetX MNXR106779.
- 2-Oxoglutarate + L-Leucine <-> L-Glutamate + 4MOP in the cytosol. L-Leucine:2-oxoglutarate aminotransferase (EC 2.6.1.42), encoded by OCPOBL_25670. KEGG R01090; MetaNetX MNXR96229.
- 2-Oxoglutarate + L-Valine <-> L-Glutamate + 3-Methyl-2-oxobutanoate in the cytosol. L-Valine:2-oxoglutarate aminotransferase (EC 2.6.1.42), encoded by OCPOBL_25670. KEGG R01214; MetaNetX MNXR96230.
- 2-Oxoglutarate + L-Isoleucine <-> L-Glutamate + 3MOP in the cytosol. L-Isoleucine:2-oxoglutarate aminotransferase (EC 2.6.1.42), encoded by OCPOBL_25670. KEGG R02199; MetaNetX MNXR96228.
- H2O + Acetyl-CoA + 3-Methyl-2-oxobutanoate -> H+ + CoA + 2-Isopropylmalate in the cytosol. acetyl-CoA:3-methyl-2-oxobutanoate C-acetyltransferase (thioester-hydrolysing, carboxymethyl-forming) (EC 2.3.3.13, 4.1.3.12), encoded by OCPOBL_09670. KEGG R01213; MetaNetX MNXR100879.
- 2-Isopropylmalate <-> H2O + 2-Isopropylmaleate in the cytosol. 2-Isopropylmalate hydro-lyase (EC 4.2.1.33), encoded by (OCPOBL_09655 or OCPOBL_09735) and OCPOBL_09740. KEGG R03968; MetaNetX MNXR100826.
- 3-Isopropylmalate <-> H2O + 2-Isopropylmaleate in the cytosol. 3-Isopropylmalate hydro-lyase (EC 4.2.1.33), encoded by (OCPOBL_09655 or OCPOBL_09735) and OCPOBL_09740. KEGG R04001; MetaNetX MNXR100827.
- 2-Isopropylmalate <-> 3-Isopropylmalate in the cytosol. 3-isopropylmalate dehydratase (EC 4.2.1.33), encoded by (OCPOBL_09655 or OCPOBL_09735) and OCPOBL_09740. KEGG R10170; MetaNetX MNXR113536.
- NAD + 3-Isopropylmalate <-> H+ + NADH + 2-isopropyl-3-oxosuccinate in the cytosol. 3-Isopropylmalate:NAD+ oxidoreductase (EC 1.1.1.85), encoded by OCPOBL_03985. KEGG R04426; MetaNetX MNXR100878.
- NAD + 3-Isopropylmalate -> CO2 + NADH + 4MOP in the cytosol. 3-isopropylmalate dehydrogenase (EC 1.1.1.85), encoded by OCPOBL_03985. KEGG R10052; MetaNetX MNXR113436.

Subsystem: L-leucine biosynthesis